ABC transporters - Corynebacterium ulcerans 210931
KEGG pathway cuq02010
Organism: Corynebacterium ulcerans 210931 (Prokaryotes > Bacteria > Actinomycetota > Corynebacterium)
Projected from a reference pathway through KEGG orthologs, so not all of it need apply to this organism.
Class: Environmental Information Processing > Membrane transport

Interactions and regulation (reference wiring, genes placed by orthology)
- Key: -> activation, -| inhibition, => induced expression, =| repressed expression, --- binding, -+- dissociation, ..> indirect effect, -/- lost interaction, ... state change.
- Orthophosphate is linked to the complex of pstB + pstA + pstC + pstS (relation type not given)
- Lipopolysaccharide is linked to the complex of rfbE + rfbD (relation type not given)
- Hemine is linked to the complex of Cul210931_2227 [hrtA] + Cul210931_2228 [hrtB] (relation type not given)
- L-Glutamate is linked to the complex of gluA + gluD + gluC + gluB (relation type not given)
- Maltose/Maltodextrin is linked to malK (relation type not given)
- Betaine/Choline/L-Proline is linked to the complex of opuBA + opuBB/opuBD + opuAC (relation type not given)
- Galactose oligosaccharide/Cyclomaltodextrin/Maltodextrin is linked to the complex of malK + malG1 + malF1 + malE1 (relation type not given)
- Melibiose/Raffinose/Isomaltotriose is linked to malK (relation type not given)
- Mannitol/D-Sorbitol is linked to malK (relation type not given)
- D-Methionine is linked to the complex of metN + metI + metQ/metQ1 (relation type not given)
- Sucrose/Maltose/alpha,alpha-Trehalose is linked to malK (relation type not given)
- Oligopeptide is linked to the complex of oppD2 + oppC3 + oppB3 + oppA3 (relation type not given)
- alpha,alpha-Trehalose/Maltose is linked to the complex of malG2 + malF2 + malE2 (relation type not given)
- Glutathione is linked to the complex of oppDF1 + oppC1 + oppB1 + oppA1 (relation type not given)
- Cellobiose is linked to malK (relation type not given)
- alpha-1,5-L-Arabinobiose/alpha-1,5-L-Arabinotriose/alpha-1,5-L-Arabinotetraose is linked to malK (relation type not given)
- Chitobiose is linked to malK (relation type not given)
- Coelichelin/Fe-enterobactin is linked to the complex of fagD/Cul210931_1520 [fagD] + fagA + fagC + fagB (relation type not given)
- D-Glucose/D-Mannose is linked to malK (relation type not given)
- Zinc cation/Manganese/Fe2+ is linked to the complex of mntB1 + mntD1 + mntC1 + mntA1/troA (relation type not given)
- Biotin is linked to the complex of Cul210931_1322 [bioN] + bioM + bioY (relation type not given)
- Biotin is linked to the complex of cbiQ/Cul210931_2098 [ecfT] + bioY (relation type not given)

Genes
- opuAC (Cul210931_0142): Glycine betaine-binding protein [K05845]
- opuBB (Cul210931_0079): Choline transport system permease protein [K05846]
- opuBD (Cul210931_0080): Choline transport system permease protein [K05846]
- opuBA (Cul210931_0081): Choline transport ATP-binding protein [K05847; EC 7.6.2.9]
- malK (Cul210931_0436): Glycerol-3-phosphate-transporting ATPase [K10112; EC 7.5.2.-]
- malE1 (Cul210931_0430): Maltotriose-binding protein [K15770]
- malF1 (Cul210931_0431): Maltose transport system permease protein [K15771]
- malG1 (Cul210931_0432): Maltose transport system permease protein [K15772]
- malE2 (Cul210931_0557): Maltose/maltodextrin transport system substrate-binding protein [K10236]
- malF2 (Cul210931_0556): Maltose transport system permease protein [K10237]
- malG2 (Cul210931_0555): Maltose transport system permease protein [K10238]
- pstS (Cul210931_1798): Phosphate-binding protein PstS [K02040]
- pstC (Cul210931_1797): Phosphate transport system permease protein pstC [K02037]
- pstA (Cul210931_1796): Phosphate transport system permease protein [K02038]
- pstB (Cul210931_1795): Phosphate import ATP-binding protein PstB [K02036; EC 7.3.2.1]
- gluB (Cul210931_0695): Glutamate-binding protein [K10005]
- gluC (Cul210931_0696): Glutamate transport system permease protein [K10006]
- gluD (Cul210931_0697): Glutamate transport system permease protein [K10007]
- gluA (Cul210931_0694): Glutamate ABC transporter domain-containing ATP-binding protein [K10008; EC 7.4.2.1]
- metQ (Cul210931_0489): D-methionine-binding lipoprotein [K02073]
- metQ1 (Cul210931_0490): D-methionine-binding lipoprotein [K02073]
- metI (Cul210931_0487): Methionine import system permease protein [K02072]
- metN (Cul210931_0488): Methionine import ATP-binding protein [K02071]
- oppA3 (Cul210931_0806): Oligopeptide-binding protein [K15580]
- oppB3 (Cul210931_0807): Oligopeptide transport system permease protein [K15581]
- oppC3 (Cul210931_0808): Oligopeptide transport system permease protein [K15582]
- oppD2 (Cul210931_0809): Oligopeptide transport ATP-binding protein [K10823, K15583]
- oppA1 (Cul210931_0411): Oligopeptide-binding protein [K13889]
- oppB1 (Cul210931_0414): Oligopeptide transport system permease protein [K13890]
- oppC1 (Cul210931_0413): Oligopeptide transport system permease protein [K13891]
- oppDF1 (Cul210931_0412): Oligopeptide transport ATP-binding protein [K13892]
- fagD (Cul210931_0046): Iron-siderophore binding protein [K25286]
- Cul210931_1520: Periplasmic binding protein [K25286]
- fagA (Cul210931_0045): Iron ABC transporter [K23186]
- fagB (Cul210931_0044): Iron-enterobactin transporter [K23187]
- fagC (Cul210931_0043): ATP-binding component of ABC transporter [K23188; EC 7.2.2.17, 7.2.2.-]
- mntA1 (Cul210931_0153): ABC-type metal ion transport system, periplasmic component [K11707]
- troA (Cul210931_0157): Periplasmic zinc-binding protein [K11707]
- mntC1 (Cul210931_0155): Manganese/zinc/iron transport system [K11708]
- mntD1 (Cul210931_0156): Manganese/zinc/iron transport system permease protein [K11709]
- mntB1 (Cul210931_0154): Manganese/zinc/iron transport system ATP-binding protein [K11710; EC 7.2.2.5]
- bioY (Cul210931_1320): Biotin transporter BioY [K03523]
- Cul210931_1322: Cobalt transport protein cbiQ [K16783]
- bioM (Cul210931_1321): Biotin ABC transport system ATP-binding protein [K16784; EC 7.6.2.-]
- Cul210931_2098: ABC transporter [K16785]
- cbiQ (Cul210931_0803): Cobalt transport protein [K16785]
- rfbD (Cul210931_0160): O-antigen export system ATP-binding protein [K09690]
- rfbE (Cul210931_0159): O-antigen export system, ATP-binding protein [K09691; EC 7.5.2.14]
- Cul210931_2228: ABC transporter inner membrane protein [K09813]
- Cul210931_2227: ABC-type antimicrobial peptide transport system, ATPase component [K09814; EC 7.6.2.-]
- Cul210931_0068: Hypothetical protein [K20491]
- Cul210931_0069: ABC transporter ATP-binding protein [K20490]
- ftsX (Cul210931_0625): Cell division protein [K09811]
- ftsE (Cul210931_0624): Cell division ATP-binding protein [K09812]
- Cul210931_2096: ABC transporter [K14698; EC 7.-.-.-]
- Cul210931_2095: ABC transporter [K14699; EC 7.-.-.-]
- cydC (Cul210931_1789): ATP-binding/permease protein [K16012]
- cydD (Cul210931_1788): ATP-binding/permease protein [K16013]
- Cul210931_1127: ABC transporter ATP-binding protein [K18230]
